Ascorbate and aldarate metabolism in Cronobacter sakazakii ES15
Subsystem of Path2Models BMID000000142503, a genome-scale metabolic model of Cronobacter sakazakii ES15. It holds 4 reactions and 3 genes.
The model assigns no subsystems; reactions are grouped by the KEGG pathway of their KEGG reaction, so a group may be only a fragment of its pathway. Arrows are two-way because the pipeline did not curate directions.

- D-xylulose 5-phosphate(2-) ⇌ L-ribulose 5-phosphate(2-) in the intracellular. L-ribulose-5-phosphate 4-epimerase (EC 5.1.3.4), encoded by ES15_3261.
- H2O + NADP(+) + 2,5-dioxopentanoate ⇌ 2 H(+) + 2-oxoglutarate + NADPH in the intracellular. 2,5-dioxopentanoate:NADP+ 5-oxidoreductase (EC 1.2.1.-, 1.2.1.26, 1.2.1.3), encoded by ES15_1865.
- H2O + UDP-D-glucose(2-) + 2 NAD(+) ⇌ 3 H(+) + 2 NADH(2-) + UDP-alpha-D-glucuronate(3-) in the intracellular. UDP-glucose:NAD+ 6-oxidoreductase (EC 1.1.1.22), encoded by ES15_1761.
- 3 H(+) + NADH(2-) + D-glucarate ⇌ D-glucurono-6,3-lactone + 2 H2O + NAD(+) in the intracellular. D-Glucuronolactone:NAD+ oxidoreductase (EC 1.2.1.3), encoded by ES15_1865.